Organism: Saccharomyces cerevisiae S288C
Source: YMDB

## Proteins
Probable 1-acyl-sn-glycerol-3-phosphate acyltransferase (SLC1, YDL052C, P33333); Glycerol-3-phosphate O-acyltransferase 1 (GPT1, YBL011W, P32784); Glycerol-3-phosphate O-acyltransferase 2 (GPT2, YKR067W, P36148); Lysophospholipid acyltransferase (ALE1, YOR175C, Q08548); CDP-diacylglycerol--glycerol-3-phosphate 3-phosphatidyltransferase (PGS1, YCL004W, P25578); Phosphatidate cytidylyltransferase (CDS1, YBR029C, P38221); Cardiolipin synthase (CRD1, YDL142C, Q07560); Lipase 5 (TGL5, YOR081C, Q12043); Lipase 4 (TGL4, YKR089C, P36165); Phosphatidylglycerophosphatase GEP4, mitochondrial (GEP4, YHR100C, P38812); Taz1p (N1NWI7); Cld1p (N1P9W4); Mitochondrial distribution and morphology protein 35 (MDM35, YKL053C-A, O60200); Mitochondrial distribution and morphology protein 10 (MDM10, YAL010C, P18409); Maintenance of mitochondrial morphology protein 1 (MMM1, YLL006W, P41800); Mitochondrial distribution and morphology protein 34 (MDM34, YGL219C, P53083); Phosphatidate cytidylyltransferase, mitochondrial (TAM41, YGR046W, P53230); Protein UPS1, mitochondrial (UPS1, YLR193C, Q05776); Lysophosphatidic acid:oleoyl-CoA acyltransferase 1 (LOA1, YPR139C, Q06508); Mitochondrial distribution and morphology protein 12 (MDM12, YOL009C, Q92328)

## Metabolites
Coenzyme A; Glycerol 3-phosphate; Pyrophosphate; LPA(16:0/0:0); Cytidine triphosphate; Palmityl-CoA; Dihydroxyacetone phosphate; Cytidine monophosphate; NADPH; NADP; hexadec-2-enoyl-CoA; palmitoyl-CoA; hydron; water; phosphate; PA(16:0/16:1(9Z)); CL(14:0/14:1(11Z)/16:1(11Z)/24:1(9Z)); 1-MLCL(0:0/16:0/16:0/16:0); 2-MLCL(16:0/16:0/16:0/0:0); CDP-DG(14:0/14:1(11Z)); CDP-DG(16:1(11Z)/24:1(9Z)); PA(14:0/14:1(11Z)); PGP(16:0/16:0); PG(16:0/16:0); Glycerone phosphate

## Reactions of these enzymes among the pathway's metabolites
1. PA(14:0/14:1(11Z)) + Hydrogen Ion + Cytidine triphosphate => Pyrophosphate + CDP-DG(14:0/14:1(11Z)); enzyme: Phosphatidate cytidylyltransferase (CDS1), Phosphatidate cytidylyltransferase, mitochondrial (TAM41)
2. CDP-DG(14:0/14:1(11Z)) + Glycerol 3-phosphate => PGP(16:0/16:0) + Hydrogen Ion + Cytidine monophosphate; enzyme: CDP-diacylglycerol--glycerol-3-phosphate 3-phosphatidyltransferase (PGS1)
3. PGP(16:0/16:0) + water => phosphate + PG(16:0/16:0); enzyme: Phosphatidylglycerophosphatase GEP4, mitochondrial (GEP4)
4. PG(16:0/16:0) + CDP-DG(16:1(11Z)/24:1(9Z)) => Cytidine monophosphate + Hydrogen Ion + CL(14:0/14:1(11Z)/16:1(11Z)/24:1(9Z)); enzyme: Cardiolipin synthase (CRD1)
5. CL(14:0/14:1(11Z)/16:1(11Z)/24:1(9Z)) => 1-MLCL(0:0/16:0/16:0/16:0); enzyme: Cld1p (N1P9W4)
6. 2-MLCL(16:0/16:0/16:0/0:0) => CL(14:0/14:1(11Z)/16:1(11Z)/24:1(9Z)); enzyme: Taz1p (N1NWI7)

Pathway: Cardiolipin Biosynthesis CL(14:0/14:1(11Z)/16:1(11Z)/24:1(9Z)) (PW008369)